KBase model GCF_000341395.1: genome-scale metabolic model of Desulfocapsa sulfexigens DSM 10523

The model has 957 reactions, 936 metabolites and 687 genes. Metabolites by compartment: cytosol 876, extracellular space 60.
The model file names no subsystems; reactions are grouped by the subsystem or pathway that their identifiers have in BiGG, VMH, KEGG or MetaCyc, so a group may be only a fragment of its pathway.

Subsystems (reactions, genes):
- Reactions with no subsystem: 213, 175
- Exchange and demand reactions: 63, 0
- Glycerophospholipid metabolism: 62, 16
- Purine metabolism: 47, 45
- Transport: 43, 25
- Porphyrin and chlorophyll metabolism: 32, 23
- Fatty acid biosynthesis: 29, 16
- Pyrimidine metabolism: 27, 33
- Arginine and proline metabolism: 18, 14
- Phenylalanine, tyrosine and tryptophan biosynthesis: 18, 19
- Lipopolysaccharide biosynthesis: 18, 12
- Glycolysis / Gluconeogenesis: 14, 20
- Folate biosynthesis: 13, 10
- Glycine, serine and threonine metabolism: 13, 18
- Transport, Inner Membrane: 12, 22
- Terpenoid backbone biosynthesis: 12, 5
- Alanine, aspartate and glutamate metabolism: 12, 22
- Nicotinate and nicotinamide metabolism: 12, 12
- Ubiquinone and other terpenoid-quinone biosynthesis: 12, 6
- Cysteine and methionine metabolism: 11, 12
- Oxidative Phosphorylation: 11, 22
- Pantothenate and CoA biosynthesis: 11, 8
- Histidine metabolism: 11, 10
- Amino sugar and nucleotide sugar metabolism: 11, 19
- Pentose phosphate pathway: 10, 11
- Lipopolysaccharide Biosynthesis / Recycling: 10, 0
- Riboflavin metabolism: 9, 5
- Valine, leucine and isoleucine biosynthesis: 9, 7
- Lysine biosynthesis: 9, 6
- Vitamin B6 metabolism: 8, 8
- Citrate cycle (TCA cycle): 8, 9
- One carbon pool by folate: 8, 7
- Glyoxylate and dicarboxylate metabolism: 8, 11
- Peptidoglycan biosynthesis: 7, 4
- Inorganic Ion Transport and Metabolism: 7, 22
- Cofactor and Prosthetic Group Biosynthesis: 6, 5
- Streptomycin biosynthesis: 6, 6
- Starch and sucrose metabolism: 6, 4
- Pyruvate metabolism: 6, 7
- Thiamine metabolism: 5, 5
- Valine, leucine and isoleucine degradation: 5, 3
- Propanoate metabolism: 5, 4
- Fructose and mannose metabolism: 4, 4
- Lysine degradation: 4, 5
- beta-Alanine metabolism: 4, 3
- Glutathione metabolism: 3, 8
- Methane metabolism: 3, 5
- Nitrogen metabolism: 3, 9
- Galactose metabolism: 3, 5
- D-Glutamine and D-glutamate metabolism: 3, 3
- Biotin metabolism: 3, 3
- Taurine and hypotaurine metabolism: 2, 2
- Transport, Vacuolar: 2, 1
- Phenylalanine metabolism: 2, 3
- superpathway of chorismate metabolism: 2, 2
- Alternate Carbon Metabolism: 2, 2
- Citric Acid Cycle: 2, 2
- Lipid A-core biosynthesis (E. coli K-12): 2, 2
- Butanoate metabolism: 2, 3
- adenosylcobalamin biosynthesis II (aerobic): 2, 2
- D-Alanine metabolism: 2, 1
- aerobic respiration I (cytochrome c): 2, 3
- Transport, extracellular: 2, 2
- long-chain fatty acid activation: 2, 2
- Glycerolipid metabolism: 2, 3
- Biosynthesis of siderophore group nonribosomal peptides: 1, 1
- superpathway of (Kdo)2-lipid A biosynthesis: 1, 1
- (aminomethyl)phosphonate degradation: 1, 2
- Tyrosine metabolism: 1, 1
- Cysteine Metabolism: 1, 2
- Purine and Pyrimidine Biosynthesis: 1, 2
- poly(ribitol phosphate) wall teichoic acid biosynthesis I (B. subtilis): 1, 1
- Cyanoamino acid metabolism: 1, 1
- Sulfur metabolism: 1, 2
- superpathway of phospholipid biosynthesis I (bacteria): 1, 2
- Peptidoglycan Metabolism: 1, 1
- Pentose and glucuronate interconversions: 1, 1
- superoxide radicals degradation: 1, 1
- Oxidoreduction of electron transfer metabolites: 1, 14
- rubber biosynthesis: 1, 1
- heterolactic fermentation: 1, 1
- ATP biosynthesis: 1, 6
- enterobacterial common antigen biosynthesis: 1, 1
- Selenocompound metabolism: 1, 2
- Carbon fixation in photosynthetic organisms: 1, 1
- Central Metabolism: 1, 4
- Carbon fixation pathways in prokaryotes: 1, 2
- Channel-type facilitator: 1, 7
- trehalose biosynthesis I: 1, 1
- Nucleotide Metabolism: 1, 2
- Aminobenzoate degradation: 1, 3
- superpathway of histidine, purine, and pyrimidine biosynthesis: 1, 2
- Transport, Outer Membrane Porin: 1, 4
- sedoheptulose bisphosphate bypass: 1, 1
- pentose phosphate pathway (oxidative branch) I: 1, 1
- Fatty acid activation: 1, 2
- Benzoate degradation: 1, 2
- UTP and CTP dephosphorylation II: 1, 0
- Toluene degradation: 1, 0
- Teichoic acid biosynthesis: 1, 0
- 1,3-propanediol biosynthesis (engineered): 1, 0
- L-leucine degradation I: 1, 0
- Lipids: 1, 0
- L-lysine biosynthesis I: 1, 0
- Valine, leucine, and isoleucine metabolism: 1, 0
- L-isoleucine degradation I: 1, 0
- Fatty acid synthesis: 1, 0

Biomass reaction GramNegativeBiomass auto biomass: 35.5403 H2O + 40.1102 ATP + 0.00309647 NAD + 0.00309647 NADP + 0.00309647 CoA + 0.00309647 FAD + 0.00309647 Pyridoxal phosphate + 0.00309647 S-Adenosyl-L-methionine + 0.219088 L-Glutamate + 0.00309647 Heme + 0.00309647 Mn2+ + 0.50987 Glycine + 0.00309647 Zn2+ + 0.427934 L-Alanine + 0.135407 GTP + 0.285438 L-Lysine + 0.200831 L-Aspartate + 0.00309647 GSH + 0.00309647 Sulfate + 0.246697 L-Arginine + 0.0841036 CTP + 0.219088 L-Glutamine + 0.179456 L-Serine + 0.00309647 TPP + 0.00309647 Cu2+ + 0.127801 L-Methionine + 0.0908319 UTP + 0.00309647 Ca2+ + 0.0472019 L-Tryptophan + 0.154519 L-Phenylalanine + 0.120677 L-Tyrosine + 0.0761465 L-Cysteine + 0.00309647 Tetrahydrofolate + 0.00309647 Cl- + 0.375389 L-Leucine + 0.0174954 dATP + 0.00309647 Putrescine + 0.0792636 L-Histidine + 0.184355 L-Proline + 0.200831 L-Asparagine + 0.00309647 Co2+ + 0.352233 L-Valine + 0.211073 L-Threonine + 0.00309647 Calomide + 0.00309647 10-Formyltetrahydrofolate + 0.00309647 K+ + 0.00309647 Riboflavin + 0.0145475 dGTP + 0.00309647 Mg + 0.00309647 Spermidine + 0.241799 L-Isoleucine + 0.00309647 5-Methyltetrahydrofolate + 0.0145475 dCTP + 0.0174954 TTP + 0.00309647 Siroheme + 0.0250106 Bactoprenyl diphosphate + 0.00309647 Fe2+ + 0.00309647 fe3 + 0.00309647 ACP + 0.00309647 2-Demethylmenaquinone 8 + 0.0250106 core oligosaccharide lipid A + 0.00309647 Menaquinone 8 + 0.010648 phosphatidylethanolamine dioctadecanoyl + 0.010648 Phosphatidylglycerol dioctadecanoyl + 0.00309647 Ubiquinone-8 + 0.0250106 Peptidoglycan polymer (n subunits) + 0.010648 Diisoheptadecanoylphosphatidylethanolamine + 0.010648 Dianteisoheptadecanoylphosphatidylethanolamine + 0.010648 Diisoheptadecanoylphosphatidylglycerol + 0.010648 Dianteisoheptadecanoylphosphatidylglycerol + 0.010648 Stearoylcardiolipin (B. subtilis) + 0.010648 Isoheptadecanoylcardiolipin (B. subtilis) + 0.010648 Anteisoheptadecanoylcardiolipin (B. subtilis) + Protein biosynthesis + DNA replication + RNA transcription => 40 ADP + 39.9969 Phosphate + 0.484604 PPi + 40 H+ + 0.00309647 Dimethylbenzimidazole + 0.00309647 Cobinamide + Biomass + 0.00309647 apo-ACP + 0.0250106 Peptidoglycan polymer (n-1 subunits)